One subsystem of MD3 (SystemsBioinformatics/pub-data), a genome-scale metabolic model of Lactiplantibacillus plantarum WCFS1: 4 reactions and 3 genes.

- 3-Phosphohydroxypyruvate + L-Glutamate → 2-Oxoglutarate + O-Phospho-L-serine in the cytosol. Phosphoserine transaminase (EC 2.6.1.52), encoded by lp_0204 [lp_0204_LLMG_RS02940]. KEGG R04173; MetaNetX MNXR103225.
- NADP+ + D-Serine ⇌ 2-Aminomalonate semialdehyde + H+ + NADPH in the cytosol. D-serine dehydrogenase, encoded by lp_3096 [lp_3096_b1539]. MetaNetX MNXR97797.
- NADP+ + L-Serine ⇌ 2-Aminomalonate semialdehyde + H+ + NADPH in the cytosol. L-serine dehydrogenase (EC 1.1.1.276), encoded by lp_3096 [lp_3096_b1539]. KEGG R06126; MetaNetX MNXR101242.
- Dihydrolipolprotein + NAD+ → H+ + Lipoylprotein + NADH in the cytosol. Glycine-cleavage complex (EC 1.8.1.4), encoded by lp_2151 [lp_2151_SA_RS05365]. KEGG R03815; MetaNetX MNXR100069.

Subsystem: Glycine and Serine Metabolism